Oscillatoria-nigro-viridis (paromita98/RECONSTRUCTION-OF-GENOME-SCALE-METABOLIC-MODEL): Entner-Doudoroff shunt
Organism: an organism or community that the file does not name
5 reactions and 1 gene.

reaction | equation | compartment | EC | gene rule | PMID
6-Phospho-D-gluconate hydro-lyase(2-dehydro-3-deoxy-6-phospho-D-gluconate-forming) | 6-Phospho-D-gluconate → H2O + 2-Keto-3-deoxy-6-phosphogluconate | cytosol | 4.2.1.12 | NC_019729_1_7054538_7056208 | -
2-dehydro-3-deoxy-D-gluconate-6-phosphate D-glyceraldehyde-3-phosphate-lyase | 2-Keto-3-deoxy-6-phosphogluconate ⇌ Pyruvate + Glyceraldehyde3-phosphate | cytosol | 4.1.2.55, 4.1.2.14 | - | -
2-dehydro-3-deoxy-D-galactonate-6-phosphate D-glyceraldehyde-3-phosphate-lyase (pyruvate-forming) | 2-Dehydro-3-deoxy-D-galactonate 6-phosphate ⇌ Pyruvate + Glyceraldehyde3-phosphate | cytosol | 4.1.2.55, 4.1.2.14 | - | -
D-4-Hydroxy-2-oxoglutarate glyoxylate-lyase | (2R)-2-hydroxy-4-oxopentanedioate ⇌ Pyruvate + Glyoxalate | cytosol | 4.1.2.55, 4.1.2.14 | - | -
6-Phospho-D-gluconate hydro-lyase(2-dehydro-3-deoxy-6-phospho-D-gluconate-forming) | 6-Phospho-D-gluconate → H2O + 2-Dehydro-3-deoxy-D-galactonate 6-phosphate | cytosol | 4.2.1.12 | NC_019729_1_7054538_7056208 | -